Alcanivorax-pacificus (paromita98/RECONSTRUCTION-OF-GENOME-SCALE-METABOLIC-MODEL): glycerophosphodiester degradation
Organism: Isoalcanivorax pacificus
12 reactions.

- H2O + Glycerophosphocholine -> H+ + Choline + Glycerol-3-phosphate in the cytosol. sn-Glycero-3-phosphocholine glycerophosphohydrolase (EC 3.1.4.46), no gene assigned.
- Glycerol-3-phosphate + Menaquinone 7 -> Glycerone-phosphate + mql7 in the cytosol. glycerol-3-phosphate dehydrogenase (menaquinone 7) (EC 1.1.5.3), no gene assigned.
- Glycerol-3-phosphate + Ubiquinone-8 -> Glycerone-phosphate + Ubiquinol-8 in the cytosol. sn-glycerol 3-phosphate:ubiquinone-8 oxidoreductase (EC 1.1.5.3), no gene assigned.
- Glycerol-3-phosphate + Menaquinone 8 -> Glycerone-phosphate + Menaquinol 8 in the cytosol. glycerol-3-phosphate dehydrogenase (menaquinone-8) (EC 1.1.5.3), no gene assigned.
- Glycerol-3-phosphate + 2-Demethylmenaquinone 8 -> Glycerone-phosphate + 2-Demethylmenaquinol 8 in the cytosol. anaerobic glycerol-3-phosphate dehydrogenase (EC 1.1.5.3), no gene assigned.
- Glycerol-3-phosphate + methylmenaquinone 7 -> Glycerone-phosphate + methymenaquinol 7 in the cytosol. glycerol-3-phosphate dehydrogenase (methylmenaquinone 7) (EC 1.1.5.3), no gene assigned.
- Glycerol-3-phosphate + Q -> Glycerone-phosphate + QH2 in the cytosol. sn-glycerol 3-phosphate:ubiquinone oxidoreductase (EC 1.1.5.3), no gene assigned.
- Glycerol-3-phosphate + Chinone -> Glycerone-phosphate + Quinol in the cytosol. sn-glycerol 3-phosphate:quinone oxidoreductase (EC 1.1.5.3), no gene assigned.
- H2O + sn-glycero-3-Phospho-1-inositol -> H+ + Glycerol-3-phosphate + L-Inositol in the cytosol. 1-(sn-glycero-3-phospho)-1D-myo-inositol glycerophosphohydrolase (EC 3.1.4.46), no gene assigned.
- H2O + Glycerophosphoethanolamine -> H+ + Glycerol-3-phosphate + Aminoethanol in the cytosol. sn-Glycero-3-phosphoethanolamine glycerophosphohydrolase (EC 3.1.4.46), no gene assigned.
- H2O + Glycerophosphoserine -> H+ + L-Serine + Glycerol-3-phosphate in the cytosol. Glycerophosphodiester phosphodiesterase (Glycerophosphoserine) (EC 3.1.4.46), no gene assigned.
- H2O + Glycerophosphoglycerol -> H+ + Glycerol-3-phosphate + Glycerol in the cytosol. Glycerophosphodiester phosphodiesterase (Glycerophosphoglycerol) (EC 3.1.4.46), no gene assigned.